# Biosynthesis of nucleotide sugars - Lactobacillus crispatus
KEGG pathway lcr01250
Organism: Lactobacillus crispatus (Prokaryotes > Bacteria > Bacilli > Lactobacillus)
Derived from the reference map by orthology, which does not show that the pathway is active here.
Class: Pathway map

## UDP-MurNAc biosynthesis, Fru-6P => UDP-MurNAc (module M00995, complete in this genome)
1) D-Fructose 6-phosphate => D-Glucosamine 6-phosphate. L-Glutamine + D-Fructose 6-phosphate <=> L-Glutamate + D-Glucosamine 6-phosphate (R00768, EC 2.6.1.16). Catalysed by glutamine---fructose-6-phosphate transaminase (isomerizing): glmS (LCRIS_00465).
2) D-Glucosamine 6-phosphate => alpha-D-Glucosamine 1-phosphate. alpha-D-Glucosamine 1-phosphate <=> D-Glucosamine 6-phosphate (R02060, EC 5.4.2.10). Catalysed by phosphoglucosamine mutase: glmM (LCRIS_00723).
3) alpha-D-Glucosamine 1-phosphate => N-Acetyl-alpha-D-glucosamine 1-phosphate. Acetyl-CoA + alpha-D-Glucosamine 1-phosphate <=> CoA + N-Acetyl-alpha-D-glucosamine 1-phosphate (R05332, EC 2.3.1.157). Catalysed by bifunctional UDP-N-acetylglucosamine pyrophosphorylase / glucosamine-1-phosphate N-acetyltransferase: glmU (LCRIS_00223).
4) N-Acetyl-alpha-D-glucosamine 1-phosphate => UDP-N-acetyl-alpha-D-glucosamine. UTP + N-Acetyl-alpha-D-glucosamine 1-phosphate <=> Diphosphate + UDP-N-acetyl-alpha-D-glucosamine (R00416, EC 2.7.7.23). Catalysed by bifunctional UDP-N-acetylglucosamine pyrophosphorylase / glucosamine-1-phosphate N-acetyltransferase: glmU.
5) UDP-N-acetyl-alpha-D-glucosamine => UDP-N-acetyl-3-(1-carboxyvinyl)-D-glucosamine. Phosphoenolpyruvate + UDP-N-acetyl-alpha-D-glucosamine <=> UDP-N-acetyl-3-(1-carboxyvinyl)-D-glucosamine + Orthophosphate (R00660, EC 2.5.1.7). Catalysed by UDP-N-acetylglucosamine 1-carboxyvinyltransferase: murA (LCRIS_00233).
6) UDP-N-acetyl-3-(1-carboxyvinyl)-D-glucosamine => UDP-N-acetylmuramate. UDP-N-acetylmuramate + NAD+ <=> UDP-N-acetyl-3-(1-carboxyvinyl)-D-glucosamine + NADH + H+ (R03191, EC 1.3.1.98). Catalysed by UDP-N-acetylmuramate dehydrogenase: murB (LCRIS_00716). Alternatively: UDP-N-acetylmuramate + NADP+ <=> UDP-N-acetyl-3-(1-carboxyvinyl)-D-glucosamine + NADPH + H+ (R03192, EC 1.3.1.98). Catalysed by UDP-N-acetylmuramate dehydrogenase: murB.

## dTDP-L-Rha biosynthesis, Glc-1P => dTDP-L-Rha (module M00793, complete in this genome)
1) D-Glucose 1-phosphate => dTDP-glucose. dTTP + D-Glucose 1-phosphate <=> Diphosphate + dTDP-glucose (R02328, EC 2.7.7.24). Catalysed by glucose-1-phosphate thymidylyltransferase: rfbA (LCRIS_01735).
2) dTDP-glucose => dTDP-4-oxo-6-deoxy-D-glucose. dTDP-glucose <=> dTDP-4-oxo-6-deoxy-D-glucose + H2O (R06513, EC 4.2.1.46). Catalysed by dTDP-glucose 4,6-dehydratase: rfbB (LCRIS_01736).
3) dTDP-4-oxo-6-deoxy-D-glucose <=> dTDP-4-dehydro-beta-L-rhamnose (R06514, EC 5.1.3.13). Catalysed by dTDP-4-dehydrorhamnose 3,5-epimerase: rfbC (LCRIS_01734).
4) dTDP-4-dehydro-beta-L-rhamnose => dTDP-L-rhamnose. dTDP-L-rhamnose + NADP+ <=> dTDP-4-dehydro-beta-L-rhamnose + NADPH + H+ (R02777, EC 1.1.1.133). Catalysed by dTDP-4-dehydrorhamnose reductase: rfbD (LCRIS_01733).

## UDP-Gal biosynthesis, Gal => UDP-Gal (module M00554, complete in this genome)
1) alpha-D-Galactose => alpha-D-Galactose 1-phosphate. ATP + alpha-D-Galactose <=> ADP + alpha-D-Galactose 1-phosphate (R01092, EC 2.7.1.6). Catalysed by galactokinase: galK (LCRIS_01412).
2) alpha-D-Galactose 1-phosphate => UDP-alpha-D-galactose. UDP-glucose + alpha-D-Galactose 1-phosphate <=> D-Glucose 1-phosphate + UDP-alpha-D-galactose (R00955, EC 2.7.7.12). Catalysed by UDPglucose--hexose-1-phosphate uridylyltransferase: galT (LCRIS_01411).

## UDP-Galf biosynthesis, UDP-Glc => UDP-Galf (module M01004, complete in this genome)
1) UDP-glucose <=> UDP-alpha-D-galactose (R00291, EC 5.1.3.2). Catalysed by UDP-glucose 4-epimerase: galE (LCRIS_01418).
2) UDP-alpha-D-galactose <=> UDP-alpha-D-galactofuranose (R00505, EC 5.4.99.9). Catalysed by UDP-galactopyranose mutase: glf (LCRIS_01752).

## UDP-Glc biosynthesis, Glc => UDP-Glc (module M00549, partly present)
1) alpha-D-Glucose => alpha-D-Glucose 6-phosphate. Reaction R01786 or R02189. No gene is listed for this step.
2) alpha-D-Glucose 6-phosphate => D-Glucose 1-phosphate. D-Glucose 1-phosphate <=> alpha-D-Glucose 6-phosphate (R00959, EC 5.4.2.2). Catalysed by phosphoglucomutase: pgm2 (LCRIS_00689).
3) D-Glucose 1-phosphate => UDP-glucose. UTP + D-Glucose 1-phosphate <=> Diphosphate + UDP-glucose (R00289, EC 2.7.7.9). Catalysed by UTP--glucose-1-phosphate uridylyltransferase: galU (LCRIS_00629).

## Further reactions
D-Fructose 6-phosphate <=> D-Mannose 6-phosphate. D-Mannose 6-phosphate <=> D-Fructose 6-phosphate (R00772, EC 5.3.1.8). Catalysed by mannose-6-phosphate isomerase: manA (LCRIS_00749).
UDP-N-acetyl-alpha-D-glucosamine <=> UDP-N-acetyl-D-mannosamine (R00420, EC 5.1.3.14). Catalysed by UDP-N-acetylglucosamine 2-epimerase (non-hydrolysing): wecB (LCRIS_00624).
alpha-D-Glucose 6-phosphate <=> D-Fructose 6-phosphate (R13199, EC 5.3.1.9). Catalysed by glucose-6-phosphate isomerase: pgi (LCRIS_00755).
UDP-L-arabinose <=> UDP-L-arabinofuranose (R09009, EC 5.4.99.9). Catalysed by UDP-galactopyranose mutase: glf.
D-Fructose => D-Fructose 6-phosphate. ATP + D-Fructose <=> ADP + D-Fructose 6-phosphate (R00760, EC 2.7.1.4). Catalysed by fructokinase: scrK (LCRIS_00018).

## Modules complete in this genome
UDP-Gal biosynthesis, Gal => UDP-Gal (M00554)
dTDP-L-Rha biosynthesis, Glc-1P => dTDP-L-Rha (M00793)
UDP-GlcNAc biosynthesis, prokaryotes, Fru-6P => UDP-GlcNAc (M00909)
UDP-MurNAc biosynthesis, Fru-6P => UDP-MurNAc (M00995)
UDP-Galf biosynthesis, UDP-Glc => UDP-Galf (M01004)
